# One carbon pool by folate - Bradyrhizobium sp. BWC-3-1
KEGG pathway brah00670
Organism: Bradyrhizobium sp. BWC-3-1
Derived from the reference map by orthology, which does not show that the pathway is active here.
Only part of this genome's gene assignments is listed here.
Class: Metabolism > Metabolism of cofactors and vitamins

[Methionine degradation (module M00035, partly present)]
(1) L-Methionine => S-Adenosyl-L-methionine. Orthophosphate + Diphosphate + S-Adenosyl-L-methionine <=> ATP + L-Methionine + H2O (R00177, EC 2.5.1.6). Catalysed by S-adenosylmethionine synthetase: metK (RX329_14825).
(2) S-Adenosyl-L-methionine => S-Adenosyl-L-homocysteine. Reaction R04858.
(3) S-Adenosyl-L-homocysteine => L-Homocysteine. S-Adenosyl-L-homocysteine + H2O <=> Adenosine + L-Homocysteine (R00192, EC 3.13.2.1). Catalysed by adenosylhomocysteinase: ahcY (RX329_14830).
(4) L-Serine + L-Homocysteine => L-Cystathionine. Reaction R01290.

[Further reactions]
* 5,10-Methylenetetrahydrofolate <=> 5,10-Methenyltetrahydrofolate. 5,10-Methylenetetrahydrofolate + NADP+ <=> 5,10-Methenyltetrahydrofolate + NADPH (R01220, EC 1.5.1.5). Catalysed by methylenetetrahydrofolate dehydrogenase (NADP+) / methenyltetrahydrofolate cyclohydrolase: folD (RX329_01435).
* 5,10-Methenyltetrahydrofolate <=> 10-Formyltetrahydrofolate. 5,10-Methenyltetrahydrofolate + H2O <=> 10-Formyltetrahydrofolate + H+ (R01655, EC 3.5.4.9). Catalysed by methylenetetrahydrofolate dehydrogenase (NADP+) / methenyltetrahydrofolate cyclohydrolase: folD.
* Tetrahydrofolate <=> 5,10-Methylenetetrahydrofolate. [Protein]-S8-aminomethyldihydrolipoyllysine + Tetrahydrofolate <=> Dihydrolipoylprotein + 5,10-Methylenetetrahydrofolate + Ammonia (R04125, EC 2.1.2.10). Catalysed by glycine cleavage system T protein (aminomethyltransferase): gcvT (RX329_15670).
* 5,10-Methenyltetrahydrofolate => Folinic acid. Folinic acid <=> 5,10-Methenyltetrahydrofolate + H2O (R02300, EC 2.1.2.10). Catalysed by glycine cleavage system T protein (aminomethyltransferase): gcvT.
* 10-Formyltetrahydrofolate => Tetrahydrofolate. 10-Formyltetrahydrofolate + H2O <=> Formate + Tetrahydrofolate (R00944, EC 3.5.1.10). Catalysed by formyltetrahydrofolate deformylase: purU (RX329_14775), purU (RX329_36915).
* 10-Formyltetrahydrofolate <=> Tetrahydrofolate. 10-Formyltetrahydrofolate + 1-(5'-Phosphoribosyl)-5-amino-4-imidazolecarboxamide <=> Tetrahydrofolate + 1-(5'-Phosphoribosyl)-5-formamido-4-imidazolecarboxamide (R04560, EC 2.1.2.3). Catalysed by phosphoribosylaminoimidazolecarboxamide formyltransferase / IMP cyclohydrolase: purH (RX329_01270).

[Other genes on the map]
* lpdA (RX329_01920): dihydrolipoyl dehydrogenase [K00382; EC 1.8.1.4]
* lpdA (RX329_21650): dihydrolipoyl dehydrogenase [K00382; EC 1.8.1.4]
